Carbon fixation in photosynthetic organisms in Oxalobacter formigenes 1 (metagenomic species pangenome msp_1019)
Subsystem of Gut microbiome atlas model msp_1019, a genome-scale metabolic model of Oxalobacter formigenes 1 (metagenomic species pangenome msp_1019). It holds 3 reactions.
The model file names no subsystems; reactions are grouped by the subsystem or pathway that their identifiers have in BiGG, VMH, KEGG or MetaCyc, so a group may be only a fragment of its pathway.

reaction | equation | compartment | EC | gene rule | PMID
rxn00548: D-Fructose-6-phosphate D-erythrose-4-phosphate-lyase | Phosphate + H+ + D-fructose-6-phosphate → H2O + Acetylphosphate + D-Erythrose4-phosphate | cytosol | 4.1.2.9, 4.1.2.22 | - | -
rxn00785: D-Fructose 6-phosphate:D-glyceraldehyde-3-phosphate glycolaldehyde | D-fructose-6-phosphate + Glyceraldehyde3-phosphate ⇌ D-Xylulose5-phosphate + D-Erythrose4-phosphate | cytosol | 2.2.1.1 | - | -
rxn01334: Sedoheptulose 1,7-bisphosphate D-glyceraldehyde-3-phosphate-lyase | Sedoheptulose 1,7-bisphosphate ⇌ Glycerone-phosphate + D-Erythrose4-phosphate | cytosol | 4.1.2.13 | - | -